One subsystem of AGORA2 Escherichia coli KTE225, a genome-scale metabolic model of Escherichia coli KTE225, version 2.01: 13 reactions and 8 genes.

1. N-Acetyl-D-galactosaminyl-(N-acetylneuraminyl)-D-galactosyl-D-glucosylceramide Hydrolase
   N-Acetyl-D-galactosaminyl-1,4-beta-N-acetylneuraminyl-2,3-alpha-D- galactosyl-1,4-beta-D-glucosylceramide + H2O <=> N-acetylneuraminate + GA2  (cytosol)
   Genes: WP_000871518.1

2. (N-Acetylneuraminyl)-D-galactosyl-D-glucosylceramide hydrolase
   beta-D-Galactosyl-1,4-beta-D-glucosylceramide + N-acetylneuraminate <=> alpha-N-acetylneuraminosyl-(2->3)-beta-D-galactosyl-(1->4)-beta-D-glucosylceramide(1-) + H2O  (cytosol)
   Genes: WP_000871518.1

3. beta-D-Galactosyl-1,4-beta-D-glucosylceramide galactohydrolase
   beta-D-Galactosyl-1,4-beta-D-glucosylceramide + H2O <=> D-Galactose + D-glucosyl-N-acylsphingosine  (cytosol)
   Genes: WP_000177868.1 or A17O_RS16295

4. beta-D-Galactosyl-1,4-beta-D-glucosylceramide galactohydrolase
   beta-D-Galactosyl-1,4-beta-D-glucosylceramide + H2O <=> beta D-Galactose + D-glucosyl-N-acylsphingosine  (cytosol)
   Genes: WP_000177868.1 or A17O_RS16295

5. Phosphatidate Phosphatase, EC 3.1.3.4
   ceramide 1-phosphate(2-) + H2O => N-acylsphingosine + phosphate  (cytosol)
   Genes: WP_001309561.1

6. Sphingomyelin Synthase (Homo Sapiens)
   N-acylsphingosine + Phosphatidylcholine => diglyceride + sphingomyelin betaine  (cytosol)
   Genes: WP_000461642.1

7. Sphingomyelin Phosphodiesterase, EC 3.1.4.12
   H2O + sphingomyelin betaine => choline phosphate(1-) + N-acylsphingosine + H+  (cytosol)
   Genes: A17O_RS19310

8. S-Adenosyl-L-Methionine:Phosphodimethylethanolamine N-Methyltransferase, EC 2.1.1.103
   Phosphodimethylethanolamine + S-Adenosyl-L-methionine <=> S-Adenosyl-L-homocysteine + choline phosphate(1-)  (cytosol)
   Genes: WP_000139073.1

9. S-Adenosyl-L-Methionine:Methylethanolamine Phosphate N-Methyltransferase, EC 2.1.1.103
   N-methylethanolaminium phosphate(1-) + S-Adenosyl-L-methionine <=> Phosphodimethylethanolamine + S-Adenosyl-L-homocysteine + 2 H+  (cytosol)
   Genes: WP_000139073.1

10. Phosphatidate Phosphatase, EC 3.1.3.4
   H2O + sphingosine 1-phosphate(1-) => phosphate + sphingosine(1+)  (cytosol)
   Genes: WP_001309561.1

11. Sialidase, Cytosol (Neu2)
   N-acetylneuraminosyl-D-galactosyl-N-acetyl-D-galactosaminyl-(N-acetylneuraminosyl)-D-galactosyl-D-glucosylceramide dianion + H2O => N-acetylneuraminate + ganglioside GM1  (cytosol)
   Genes: WP_000871518.1

12. Serine C-Palmitoyltransferase, EC 2.3.1.50
   H+ + Palmitoyl-CoA (n-C16:0CoA) + L-serine => (2S)-1-hydroxy-3-oxooctadecan-2-aminium + CO2 + CoA  (cytosol)
   Genes: WP_000184828.1

13. 3-Sn-Phosphatidate Phosphohydrolase Sphingolipid Metabolism, EC 3.1.3.4
   H2O + (2S,3R)-2-azaniumyl-3-hydroxyoctadecyl phosphate => phosphate + sphinganine(1+)  (cytosol)
   Genes: WP_001309561.1

Genes: WP_000871518.1, WP_000177868.1, A17O_RS16295, WP_001309561.1, A17O_RS19310, WP_000184828.1, WP_000461642.1, WP_000139073.1

Subsystem: Sphingolipid metabolism